# Cardiolipin Biosynthesis CL(22:6(4Z,7Z,10Z,13Z,16Z,19Z)/20:4(5Z,8Z,11Z,14Z)/18:1(9Z)/16:1(9Z)) (SMP0251255)

Organism: Homo sapiens
Category: Metabolite Pathway / Metabolic

## Description
Cardiolipin (CL) is an important component of the inner mitochondrial membrane where it constitutes about 20% of the total lipid composition. It is essential for the optimal function of numerous enzymes that are involved in mitochondrial energy metabolism (Wikipedia). Cardiolipin biosynthesis occurs mainly in the mitochondria, but there also exists an alternative synthesis route for CDP-diacylglycerol that takes place in the endoplasmic reticulum. This second route may supplement this pathway. All membrane-localized enzymes are coloured dark green in the image. First, dihydroxyacetone phosphate (or glycerone phosphate) from glycolysis is used by the cytosolic enzyme glycerol-3-phosphate dehydrogenase [NAD(+)] to synthesize sn-glycerol 3-phosphate. Second, the mitochondrial outer membrane enzyme glycerol-3-phosphate acyltransferase esterifies an acyl-group to the sn-1 position of sn-glycerol 3-phosphate to form 1-acyl-sn-glycerol 3-phosphate (lysophosphatidic acid or LPA). Third, the enzyme 1-acyl-sn-glycerol-3-phosphate acyltransferase converts LPA into phosphatidic acid (PA or 1,2-diacyl-sn-glycerol 3-phosphate) by esterifying an acyl-group to the sn-2 position of the glycerol backbone. PA is then transferred to the inner mitochondrial membrane to continue cardiolipin synthesis. Fourth, magnesium-dependent phosphatidate cytidylyltransferase catalyzes the conversion of PA into CDP-diacylglycerol. Fifth, CDP-diacylglycerol--glycerol-3-phosphate 3-phosphatidyltransferase synthesizes phosphatidylglycerophosphate (PGP). Sixth, phosphatidylglycerophosphatase and protein-tyrosine phosphatase dephosphorylates PGP to form phosphatidylglycerol (PG). Last, cardiolipin synthase catalyzes the synthesis of cardiolipin by transferring a phosphatidyl group from a second CDP-diacylglycerol to PG. It requires a divalent metal cation cofactor.

## Reactions among these elements
1. Dihydroxyacetone phosphate + NADH => Glycerol 3-phosphate + NAD; catalysed by Glycerol-3-phosphate dehydrogenase [NAD(+)], cytoplasmic (GPD1)
2. Docosahexaenoyl-CoA + Glycerol 3-phosphate => Coenzyme A + LysoPA(22:6(4Z,7Z,10Z,13Z,16Z,19Z)/0:0); catalysed by Glycerol-3-phosphate acyltransferase (GPAM)
3. LysoPA(22:6(4Z,7Z,10Z,13Z,16Z,19Z)/0:0) + Arachidonyl-CoA => PA(22:6(4Z,7Z,10Z,13Z,16Z,19Z)/20:4(5Z,8Z,11Z,14Z)) + Coenzyme A; catalysed by 1-Acyl-sn-glycerol-3-phosphate acyltransferase epsilon (AGPAT5)
4. Cytidine triphosphate + PA(22:6(4Z,7Z,10Z,13Z,16Z,19Z)/20:4(5Z,8Z,11Z,14Z)) => Pyrophosphate + CDP-DG(22:6(4Z,7Z,10Z,13Z,16Z,19Z)/20:4(5Z,8Z,11Z,14Z)); catalysed by Phosphatidate cytidylyltransferase 2 (CDS2)
5. CDP-DG(22:6(4Z,7Z,10Z,13Z,16Z,19Z)/20:4(5Z,8Z,11Z,14Z)) + Glycerol 3-phosphate => PGP(22:6(4Z,7Z,10Z,13Z,16Z,19Z)/20:4(5Z,8Z,11Z,14Z)) + Cytidine monophosphate; catalysed by CDP-diacylglycerol--glycerol-3-phosphate 3-phosphatidyltransferase, mitochondrial (PGS1)

## Proteins
Glycerol-3-phosphate dehydrogenase [NAD(+)], cytoplasmic (GPD1, P21695); 1-Acyl-sn-glycerol-3-phosphate acyltransferase epsilon (AGPAT5, Q9NUQ2); Phosphatidate cytidylyltransferase 2 (CDS2, O95674); CDP-diacylglycerol--glycerol-3-phosphate 3-phosphatidyltransferase, mitochondrial (PGS1, Q32NB8); Phosphatidylglycerophosphatase and protein-tyrosine phosphatase 1 (PTPMT1, Q8WUK0); Cardiolipin synthase (CRLS1, Q9UJA2); Glycerol-3-phosphate acyltransferase

## Genes in the diagram
GPAM

## Metabolites
Arachidonyl-CoA; CDP-DG(18:1(9Z)/16:1(9Z)); CDP-DG(22:6(4Z,7Z,10Z,13Z,16Z,19Z)/20:4(5Z,8Z,11Z,14Z)); Coenzyme A; Cytidine monophosphate; Cytidine triphosphate; Dihydroxyacetone phosphate; Docosahexaenoyl-CoA; Glycerol 3-phosphate; Hydrogen Ion; LysoPA(22:6(4Z,7Z,10Z,13Z,16Z,19Z)/0:0); NAD; NADH; PA(22:6(4Z,7Z,10Z,13Z,16Z,19Z)/20:4(5Z,8Z,11Z,14Z)); PG(16:0/16:0); PGP(22:6(4Z,7Z,10Z,13Z,16Z,19Z)/20:4(5Z,8Z,11Z,14Z)); Phosphate; Pyrophosphate; Water

## References
PMID 16678169, PMID 21173190, PMID 22409430, PMID 16460752, PMID 24549054, PMID 7772607, PMID 14702039, PMID 17974005